Pathway: Fatty acid metabolism - Helicobacter cholecystus
KEGG pathway hcl01212
Organism: Helicobacter cholecystus (Prokaryotes > Bacteria > Campylobacterota > Helicobacter)
The steps and any description are KEGG's general ones. This genome's genes are matched to them by orthology.
Class: Pathway map

[Fatty acid biosynthesis, elongation (module M00083, complete in this genome)]
(1) Acetyl-[acyl-carrier protein] + Malonyl-[acyl-carrier protein] => Acetoacetyl-[acp]. Acetyl-[acyl-carrier protein] + Malonyl-[acyl-carrier protein] <=> Acetoacetyl-[acp] + CO2 + Acyl-carrier protein (R04355, EC 2.3.1.179). Catalysed by 3-oxoacyl-[acyl-carrier-protein] synthase II: fabF (NCTC13205_01295).
(2) Acetoacetyl-[acp] => (3R)-3-Hydroxybutanoyl-[acyl-carrier protein]. (3R)-3-Hydroxybutanoyl-[acyl-carrier protein] + NADP+ <=> Acetoacetyl-[acp] + NADPH + H+ (R04533, EC 1.1.1.100). Catalysed by 3-oxoacyl-[acyl-carrier protein] reductase: fabG (NCTC13205_01297).
(3) (3R)-3-Hydroxybutanoyl-[acyl-carrier protein] => But-2-enoyl-[acyl-carrier protein]. (3R)-3-Hydroxybutanoyl-[acyl-carrier protein] <=> But-2-enoyl-[acyl-carrier protein] + H2O (R04428, EC 4.2.1.59). Catalysed by 3-hydroxyacyl-[acyl-carrier-protein] dehydratase: fabZ (NCTC13205_00949).
(4) But-2-enoyl-[acyl-carrier protein] => Butyryl-[acp]. Butyryl-[acp] + NAD+ <=> But-2-enoyl-[acyl-carrier protein] + NADH + H+ (R04429, EC 1.3.1.9). Catalysed by enoyl-[acyl-carrier protein] reductase I: fabI (NCTC13205_00940). Alternatively: Butyryl-[acp] + NADP+ <=> But-2-enoyl-[acyl-carrier protein] + NADPH + H+ (R04430, EC 1.3.1.10). Catalysed by enoyl-[acyl-carrier protein] reductase I: fabI.
(5) Butyryl-[acp] + Malonyl-[acyl-carrier protein] => 3-Oxohexanoyl-[acp]. Butyryl-[acp] + Malonyl-[acyl-carrier protein] <=> 3-Oxohexanoyl-[acp] + CO2 + Acyl-carrier protein (R04952, EC 2.3.1.179). Catalysed by 3-oxoacyl-[acyl-carrier-protein] synthase II: fabF.
(6) 3-Oxohexanoyl-[acp] => (3R)-3-Hydroxyhexanoyl-[acyl-carrier protein]. (3R)-3-Hydroxyhexanoyl-[acyl-carrier protein] + NADP+ <=> 3-Oxohexanoyl-[acp] + NADPH + H+ (R04953, EC 1.1.1.100). Catalysed by 3-oxoacyl-[acyl-carrier protein] reductase: fabG.
(7) (3R)-3-Hydroxyhexanoyl-[acyl-carrier protein] => trans-Hex-2-enoyl-[acp]. (3R)-3-Hydroxyhexanoyl-[acyl-carrier protein] <=> trans-Hex-2-enoyl-[acp] + H2O (R04954, EC 4.2.1.59). Catalysed by 3-hydroxyacyl-[acyl-carrier-protein] dehydratase: fabZ.
(8) trans-Hex-2-enoyl-[acp] => Hexanoyl-[acp]. Hexanoyl-[acp] + NAD+ <=> trans-Hex-2-enoyl-[acp] + NADH + H+ (R04955, EC 1.3.1.9). Catalysed by enoyl-[acyl-carrier protein] reductase I: fabI. Alternatively: Hexanoyl-[acp] + NADP+ <=> trans-Hex-2-enoyl-[acp] + NADPH + H+ (R04956, EC 1.3.1.10). Catalysed by enoyl-[acyl-carrier protein] reductase I: fabI.
(9) Hexanoyl-[acp] + Malonyl-[acyl-carrier protein] => 3-Oxooctanoyl-[acp]. Hexanoyl-[acp] + Malonyl-[acyl-carrier protein] <=> 3-Oxooctanoyl-[acp] + CO2 + Acyl-carrier protein (R04957, EC 2.3.1.179). Catalysed by 3-oxoacyl-[acyl-carrier-protein] synthase II: fabF.
(10) 3-Oxooctanoyl-[acp] => (3R)-3-Hydroxyoctanoyl-[acyl-carrier protein]. (3R)-3-Hydroxyoctanoyl-[acyl-carrier protein] + NADP+ <=> 3-Oxooctanoyl-[acp] + NADPH + H+ (R04536, EC 1.1.1.100). Catalysed by 3-oxoacyl-[acyl-carrier protein] reductase: fabG.
(11) (3R)-3-Hydroxyoctanoyl-[acyl-carrier protein] => trans-Oct-2-enoyl-[acp]. (3R)-3-Hydroxyoctanoyl-[acyl-carrier protein] <=> trans-Oct-2-enoyl-[acp] + H2O (R04537, EC 4.2.1.59). Catalysed by 3-hydroxyacyl-[acyl-carrier-protein] dehydratase: fabZ.
(12) trans-Oct-2-enoyl-[acp] => Octanoyl-[acp]. Octanoyl-[acp] + NAD+ <=> trans-Oct-2-enoyl-[acp] + NADH + H+ (R04958, EC 1.3.1.9). Catalysed by enoyl-[acyl-carrier protein] reductase I: fabI. Alternatively: Octanoyl-[acp] + NADP+ <=> trans-Oct-2-enoyl-[acp] + NADPH + H+ (R04959, EC 1.3.1.10). Catalysed by enoyl-[acyl-carrier protein] reductase I: fabI.
(13) Octanoyl-[acp] + Malonyl-[acyl-carrier protein] => 3-Oxodecanoyl-[acp]. Octanoyl-[acp] + Malonyl-[acyl-carrier protein] <=> 3-Oxodecanoyl-[acp] + CO2 + Acyl-carrier protein (R04960, EC 2.3.1.179). Catalysed by 3-oxoacyl-[acyl-carrier-protein] synthase II: fabF.
(14) 3-Oxodecanoyl-[acp] => (3R)-3-Hydroxydecanoyl-[acyl-carrier protein]. (3R)-3-Hydroxydecanoyl-[acyl-carrier protein] + NADP+ <=> 3-Oxodecanoyl-[acp] + NADPH (R04534, EC 1.1.1.100). Catalysed by 3-oxoacyl-[acyl-carrier protein] reductase: fabG.
(15) (3R)-3-Hydroxydecanoyl-[acyl-carrier protein] => trans-Dec-2-enoyl-[acp]. (3R)-3-Hydroxydecanoyl-[acyl-carrier protein] <=> trans-Dec-2-enoyl-[acp] + H2O (R04535, EC 4.2.1.59). Catalysed by 3-hydroxyacyl-[acyl-carrier-protein] dehydratase: fabZ.
(16) trans-Dec-2-enoyl-[acp] => Decanoyl-[acp]. Decanoyl-[acp] + NAD+ <=> trans-Dec-2-enoyl-[acp] + NADH + H+ (R04961, EC 1.3.1.9). Catalysed by enoyl-[acyl-carrier protein] reductase I: fabI. Alternatively: Decanoyl-[acp] + NADP+ <=> trans-Dec-2-enoyl-[acp] + NADPH + H+ (R04962, EC 1.3.1.10). Catalysed by enoyl-[acyl-carrier protein] reductase I: fabI.
(17) Decanoyl-[acp] + Malonyl-[acyl-carrier protein] => 3-Oxododecanoyl-[acp]. Decanoyl-[acp] + Malonyl-[acyl-carrier protein] <=> 3-Oxododecanoyl-[acp] + CO2 + Acyl-carrier protein (R04963, EC 2.3.1.179). Catalysed by 3-oxoacyl-[acyl-carrier-protein] synthase II: fabF.
(18) 3-Oxododecanoyl-[acp] => (3R)-3-Hydroxydodecanoyl-[acyl-carrier protein]. (3R)-3-Hydroxydodecanoyl-[acyl-carrier protein] + NADP+ <=> 3-Oxododecanoyl-[acp] + NADPH + H+ (R04964, EC 1.1.1.100). Catalysed by 3-oxoacyl-[acyl-carrier protein] reductase: fabG.
(19) (3R)-3-Hydroxydodecanoyl-[acyl-carrier protein] => trans-Dodec-2-enoyl-[acp]. (3R)-3-Hydroxydodecanoyl-[acyl-carrier protein] <=> trans-Dodec-2-enoyl-[acp] + H2O (R04965, EC 4.2.1.59). Catalysed by 3-hydroxyacyl-[acyl-carrier-protein] dehydratase: fabZ.
(20) trans-Dodec-2-enoyl-[acp] => Dodecanoyl-[acyl-carrier protein]. Dodecanoyl-[acyl-carrier protein] + NAD+ <=> trans-Dodec-2-enoyl-[acp] + NADH + H+ (R04724, EC 1.3.1.9). Catalysed by enoyl-[acyl-carrier protein] reductase I: fabI. Alternatively: Dodecanoyl-[acyl-carrier protein] + NADP+ <=> trans-Dodec-2-enoyl-[acp] + NADPH + H+ (R04725, EC 1.3.1.10). Catalysed by enoyl-[acyl-carrier protein] reductase I: fabI.
(21) Dodecanoyl-[acyl-carrier protein] + Malonyl-[acyl-carrier protein] => 3-Oxotetradecanoyl-[acp]. Dodecanoyl-[acyl-carrier protein] + Malonyl-[acyl-carrier protein] <=> 3-Oxotetradecanoyl-[acp] + CO2 + Acyl-carrier protein (R04726, EC 2.3.1.179). Catalysed by 3-oxoacyl-[acyl-carrier-protein] synthase II: fabF.
(22) 3-Oxotetradecanoyl-[acp] => (3R)-3-Hydroxytetradecanoyl-[acyl-carrier protein]. (3R)-3-Hydroxytetradecanoyl-[acyl-carrier protein] + NADP+ <=> 3-Oxotetradecanoyl-[acp] + NADPH + H+ (R04566, EC 1.1.1.100). Catalysed by 3-oxoacyl-[acyl-carrier protein] reductase: fabG.
(23) (3R)-3-Hydroxytetradecanoyl-[acyl-carrier protein] => trans-Tetradec-2-enoyl-[acp]. (3R)-3-Hydroxytetradecanoyl-[acyl-carrier protein] <=> trans-Tetradec-2-enoyl-[acp] + H2O (R04568, EC 4.2.1.59). Catalysed by 3-hydroxyacyl-[acyl-carrier-protein] dehydratase: fabZ.
(24) trans-Tetradec-2-enoyl-[acp] => Tetradecanoyl-[acp]. Tetradecanoyl-[acp] + NAD+ <=> trans-Tetradec-2-enoyl-[acp] + NADH + H+ (R04966, EC 1.3.1.9). Catalysed by enoyl-[acyl-carrier protein] reductase I: fabI. Alternatively: Tetradecanoyl-[acp] + NADP+ <=> trans-Tetradec-2-enoyl-[acp] + NADPH + H+ (R04967, EC 1.3.1.10). Catalysed by enoyl-[acyl-carrier protein] reductase I: fabI.
(25) Tetradecanoyl-[acp] + Malonyl-[acyl-carrier protein] => 3-Oxohexadecanoyl-[acp]. Tetradecanoyl-[acp] + Malonyl-[acyl-carrier protein] <=> 3-Oxohexadecanoyl-[acp] + CO2 + Acyl-carrier protein (R04968, EC 2.3.1.179). Catalysed by 3-oxoacyl-[acyl-carrier-protein] synthase II: fabF.
(26) 3-Oxohexadecanoyl-[acp] => (3R)-3-Hydroxypalmitoyl-[acyl-carrier protein]. (3R)-3-Hydroxypalmitoyl-[acyl-carrier protein] + NADP+ <=> 3-Oxohexadecanoyl-[acp] + NADPH + H+ (R04543, EC 1.1.1.100). Catalysed by 3-oxoacyl-[acyl-carrier protein] reductase: fabG.
(27) (3R)-3-Hydroxypalmitoyl-[acyl-carrier protein] => trans-Hexadec-2-enoyl-[acp]. (3R)-3-Hydroxypalmitoyl-[acyl-carrier protein] <=> trans-Hexadec-2-enoyl-[acp] + H2O (R04544, EC 4.2.1.59). Catalysed by 3-hydroxyacyl-[acyl-carrier-protein] dehydratase: fabZ.
(28) trans-Hexadec-2-enoyl-[acp] => Hexadecanoyl-[acp]. Hexadecanoyl-[acp] + NAD+ <=> trans-Hexadec-2-enoyl-[acp] + NADH + H+ (R04969, EC 1.3.1.9). Catalysed by enoyl-[acyl-carrier protein] reductase I: fabI. Alternatively: Hexadecanoyl-[acp] + NADP+ <=> trans-Hexadec-2-enoyl-[acp] + NADPH + H+ (R04970, EC 1.3.1.10). Catalysed by enoyl-[acyl-carrier protein] reductase I: fabI.

[Fatty acid biosynthesis, initiation (module M00082, complete in this genome)]
(1) Acetyl-CoA => Malonyl-CoA. ATP + Acetyl-CoA + HCO3- <=> ADP + Orthophosphate + Malonyl-CoA (R00742, EC 6.4.1.2). Catalysed by acetyl-CoA carboxylase, biotin carboxylase subunit: accC (NCTC13205_01303); acetyl-CoA carboxylase carboxyl transferase subunit alpha: accA (NCTC13205_01294); acetyl-CoA carboxylase carboxyl transferase subunit beta: accD (NCTC13205_00808); acetyl-CoA carboxylase biotin carboxyl carrier protein: accB (NCTC13205_01302).
(2) Malonyl-CoA => Malonyl-[acyl-carrier protein]. Malonyl-CoA + Acyl-carrier protein <=> CoA + Malonyl-[acyl-carrier protein] (R01626, EC 2.3.1.39). Catalysed by [acyl-carrier-protein] S-malonyltransferase: fabD (NCTC13205_01096).
(3) From the substrate of step 1: Acetyl-CoA => Acetyl-[acyl-carrier protein]. Reaction R01624. No gene is listed for this step.
(4) Acetyl-[acyl-carrier protein] + Malonyl-[acyl-carrier protein] => Acetoacetyl-[acp]. Reaction R04355 (fabF), as in step 1 of module M00083.
* Alternative to steps 3-4: Acetyl-CoA + Malonyl-[acyl-carrier protein] => Acetoacetyl-[acp]. Acetyl-CoA + Malonyl-[acyl-carrier protein] <=> Acetoacetyl-[acp] + CoA + CO2 (R10707, EC 2.3.1.180). Catalysed by 3-oxoacyl-[acyl-carrier-protein] synthase III: fabH (NCTC13205_01207).

[Further reactions]
* Hexadecanoyl-[acp] => 3-Oxostearoyl-[acp]. Hexadecanoyl-[acp] + Malonyl-[acyl-carrier protein] <=> 3-Oxostearoyl-[acp] + Acyl-carrier protein + CO2 (R07762, EC 2.3.1.179). Catalysed by 3-oxoacyl-[acyl-carrier-protein] synthase II: fabF.
* 3-Oxostearoyl-[acp] => (3R)-3-Hydroxyoctadecanoyl-[acyl-carrier protein]. 3-Oxostearoyl-[acp] + NADPH + H+ <=> (3R)-3-Hydroxyoctadecanoyl-[acyl-carrier protein] + NADP+ (R07763, EC 1.1.1.100). Catalysed by 3-oxoacyl-[acyl-carrier protein] reductase: fabG.
* (3R)-3-Hydroxyoctadecanoyl-[acyl-carrier protein] => (2E)-Octadecenoyl-[acp]. (3R)-3-Hydroxyoctadecanoyl-[acyl-carrier protein] <=> (2E)-Octadecenoyl-[acp] + H2O (R07764, EC 2.3.1.-, 4.2.1.-). Catalysed by 3-hydroxyacyl-[acyl-carrier-protein] dehydratase: fabZ.
* (2E)-Octadecenoyl-[acp] => Octadecanoyl-[acyl-carrier protein]. (2E)-Octadecenoyl-[acp] + NADH + H+ <=> Octadecanoyl-[acyl-carrier protein] + NAD+ (R07765, EC 1.3.1.9). Catalysed by enoyl-[acyl-carrier protein] reductase I: fabI.

[Modules complete in this genome]
* Fatty acid biosynthesis, initiation (M00082)
* Fatty acid biosynthesis, elongation (M00083)
